A KEGG organism pathway
Organism: Streptomyces sp. MOE7 (Prokaryotes > Bacteria > Actinomycetota > Streptomyces)
Derived from the reference map by orthology, which does not show that the pathway is active here.

[Reaction sequence 1 (genes listed for only part of it)]
1) Phenylacetic acid => Phenylacetyl-CoA. ATP + Phenylacetic acid + CoA <=> AMP + Diphosphate + Phenylacetyl-CoA (R02539, EC 6.2.1.30). Catalysed by phenylacetate-CoA ligase: STRMOE7_06610.
2) Phenylacetyl-CoA => 2-(1,2-Epoxy-1,2-dihydrophenyl)acetyl-CoA. Phenylacetyl-CoA + Oxygen + NADPH + H+ <=> 2-(1,2-Epoxy-1,2-dihydrophenyl)acetyl-CoA + H2O + NADP+ (R09838, EC 1.14.13.149). Catalysed by ring-1,2-phenylacetyl-CoA epoxidase subunit PaaA: STRMOE7_19635; ring-1,2-phenylacetyl-CoA epoxidase subunit PaaB: STRMOE7_19640; ring-1,2-phenylacetyl-CoA epoxidase subunit PaaC: STRMOE7_19645; ring-1,2-phenylacetyl-CoA epoxidase subunit PaaD: STRMOE7_19650; ring-1,2-phenylacetyl-CoA epoxidase subunit PaaE: STRMOE7_19655.
3) 2-(1,2-Epoxy-1,2-dihydrophenyl)acetyl-CoA <=> 2-Oxepin-2(3H)-ylideneacetyl-CoA (R09837, EC 5.3.3.18). Catalysed by 2-(1,2-epoxy-1,2-dihydrophenyl)acetyl-CoA isomerase: STRMOE7_25260, STRMOE7_17215.
4) 2-Oxepin-2(3H)-ylideneacetyl-CoA => 3-Oxo-5,6-dehydrosuberyl-CoA semialdehyde. Reaction R09836. No gene is listed for this step.
5) 3-Oxo-5,6-dehydrosuberyl-CoA semialdehyde => 3-Oxo-5,6-dehydrosuberyl-CoA. Reaction R09820. No gene is listed for this step.
6) 3-Oxo-5,6-dehydrosuberyl-CoA => 5-Carboxy-2-pentenoyl-CoA. 3-Oxo-5,6-dehydrosuberyl-CoA + CoA <=> 5-Carboxy-2-pentenoyl-CoA + Acetyl-CoA (R09839, EC 2.3.1.223). Catalysed by 2-(1,2-epoxy-1,2-dihydrophenyl)acetyl-CoA isomerase: STRMOE7_25260, STRMOE7_17215.
7) 5-Carboxy-2-pentenoyl-CoA => (3S)-3-Hydroxyadipyl-CoA. 5-Carboxy-2-pentenoyl-CoA + H2O <=> (3S)-3-Hydroxyadipyl-CoA (R06942, EC 4.2.1.17). Catalysed by enoyl-CoA hydratase: STRMOE7_26735.
8) (3S)-3-Hydroxyadipyl-CoA => 3-Oxoadipyl-CoA. (3S)-3-Hydroxyadipyl-CoA + NAD+ <=> 3-Oxoadipyl-CoA + NADH + H+ (R06941, EC 1.1.1.157). Catalysed by 3-hydroxybutyryl-CoA dehydrogenase: STRMOE7_31110, STRMOE7_08540, STRMOE7_26375.
9) 3-Oxoadipyl-CoA => Succinyl-CoA. Reaction R00829. No gene is listed for this step.

[Further reactions]
trans-Cinnamate => cis-3-(3-Carboxyethenyl)-3,5-cyclohexadiene-1,2-diol. trans-Cinnamate + Oxygen + NADH + H+ <=> cis-3-(3-Carboxyethenyl)-3,5-cyclohexadiene-1,2-diol + NAD+ (R06783, EC 1.14.12.19). Catalysed by 3-phenylpropionate/trans-cinnamate dioxygenase ferredoxin reductase component: STRMOE7_13065, STRMOE7_11340, STRMOE7_30630; 3-phenylpropionate/trans-cinnamate dioxygenase ferredoxin component: STRMOE7_05015, STRMOE7_10415, STRMOE7_06395.
trans-3-Hydroxycinnamate => trans-2,3-Dihydroxycinnamate. trans-3-Hydroxycinnamate + Oxygen + NADH + H+ <=> trans-2,3-Dihydroxycinnamate + H2O + NAD+ (R06787, EC 1.14.13.127). Catalysed by 3-(3-hydroxy-phenyl)propionate hydroxylase: STRMOE7_03330.
4-Hydroxy-2-oxopentanoate => Acetaldehyde. Acetaldehyde + Pyruvate <=> 4-Hydroxy-2-oxopentanoate (R00750, EC 4.1.3.39). Catalysed by 4-hydroxy 2-oxovalerate aldolase: STRMOE7_30710.
3-(3-Hydroxyphenyl)propanoic acid => 3-(2,3-Dihydroxyphenyl)propanoate. 3-(3-Hydroxyphenyl)propanoic acid + Oxygen + NADH + H+ <=> 3-(2,3-Dihydroxyphenyl)propanoate + H2O + NAD+ (R06786, EC 1.14.13.127). Catalysed by 3-(3-hydroxy-phenyl)propionate hydroxylase: STRMOE7_03330.
Phenylpropanoate => cis-3-(Carboxy-ethyl)-3,5-cyclo-hexadiene-1,2-diol. Phenylpropanoate + Oxygen + NADH + H+ <=> cis-3-(Carboxy-ethyl)-3,5-cyclo-hexadiene-1,2-diol + NAD+ (R06782, EC 1.14.12.19). Catalysed by 3-phenylpropionate/trans-cinnamate dioxygenase ferredoxin reductase component: STRMOE7_13065, STRMOE7_11340, STRMOE7_30630; 3-phenylpropionate/trans-cinnamate dioxygenase ferredoxin component: STRMOE7_05015, STRMOE7_10415, STRMOE7_06395.
Phenylpyruvate <=> L-Phenylalanine. L-Phenylalanine + 2-Oxoglutarate <=> Phenylpyruvate + L-Glutamate (R00694, EC 2.6.1.1, 2.6.1.9). Catalysed by aspartate aminotransferase: STRMOE7_04700, STRMOE7_17745; histidinol-phosphate aminotransferase: STRMOE7_11065, STRMOE7_10235, STRMOE7_20180.
Phenylpyruvate => 2-Hydroxyphenylacetate. Phenylpyruvate + Oxygen <=> 2-Hydroxyphenylacetate + CO2 (R01372, EC 1.13.11.27). Catalysed by 4-hydroxyphenylpyruvate dioxygenase: STRMOE7_15200.
2-Phenylacetamide => Phenylacetic acid. 2-Phenylacetamide + H2O <=> Phenylacetic acid + Ammonia (R02540, EC 3.5.1.4). Catalysed by amidase: STRMOE7_00645, STRMOE7_28295, STRMOE7_31660, STRMOE7_09250, STRMOE7_30910.
L-Phenylalanine => 2-Phenylacetamide. L-Phenylalanine + Oxygen <=> 2-Phenylacetamide + CO2 (R00698, EC 1.11.1.21). Catalysed by catalase-peroxidase: STRMOE7_36415, STRMOE7_02505.
L-Phenylalanine => Phenethylamine. L-Phenylalanine <=> Phenethylamine + CO2 (R00699, EC 4.1.1.28). Catalysed by aromatic-L-amino-acid/L-tryptophan decarboxylase: STRMOE7_14900.
Phenethylamine <=> Phenylacetaldehyde. Phenethylamine + Oxygen + H2O <=> Phenylacetaldehyde + Ammonia + Hydrogen peroxide (R02613, EC 1.4.3.21, 1.4.3.4). Catalysed by monoamine oxidase: STRMOE7_33755; primary-amine oxidase: STRMOE7_29705.

This pathway is Phenylalanine metabolism - Streptomyces sp. MOE7.
KEGG pathway stro00360
Class: Metabolism > Amino acid metabolism
